Metabolic pathways - Brevibacillus brevis (part 5 of 8)
KEGG pathway bbe01100
Organism: Brevibacillus brevis (Prokaryotes > Bacteria > Bacilli > Brevibacillus)
The steps and any description are KEGG's general ones. This genome's genes are matched to them by orthology.

Leucine degradation, leucine => acetoacetate + acetyl-CoA (module M00036, partly present):
2) 4-Methyl-2-oxopentanoate + Enzyme N6-(lipoyl)lysine => [Dihydrolipoyllysine-residue (2-methylpropanoyl)transferase] S-(3-methylbutanoyl)dihydrolipoyllysine. 4-Methyl-2-oxopentanoate + Thiamin diphosphate <=> 3-Methyl-1-hydroxybutyl-ThPP + CO2 (R07601, EC 1.2.4.4). Catalysed by 2-oxoisovalerate dehydrogenase E1 component subunit alpha: bkdA1 (BBR47_23690), BBR47_27560; 2-oxoisovalerate dehydrogenase E1 component subunit beta: bkdA2 (BBR47_23700), BBR47_27570. Then: 3-Methyl-1-hydroxybutyl-ThPP + Enzyme N6-(lipoyl)lysine <=> [Dihydrolipoyllysine-residue (2-methylpropanoyl)transferase] S-(3-methylbutanoyl)dihydrolipoyllysine + Thiamin diphosphate (R07602, EC 1.2.4.4). Catalysed by 2-oxoisovalerate dehydrogenase E1 component subunit alpha: bkdA1, BBR47_27560; 2-oxoisovalerate dehydrogenase E1 component subunit beta: bkdA2, BBR47_27570.
3) [Dihydrolipoyllysine-residue (2-methylpropanoyl)transferase] S-(3-methylbutanoyl)dihydrolipoyllysine <=> 3-Methylbutanoyl-CoA + Enzyme N6-(dihydrolipoyl)lysine. 3-Methylbutanoyl-CoA + Enzyme N6-(dihydrolipoyl)lysine <=> CoA + [Dihydrolipoyllysine-residue (2-methylpropanoyl)transferase] S-(3-methylbutanoyl)dihydrolipoyllysine (R04097, EC 2.3.1.168). Catalysed by 2-oxoisovalerate dehydrogenase E2 component (dihydrolipoyl transacylase): bkdB (BBR47_23710), BBR47_27580.
4) Enzyme N6-(dihydrolipoyl)lysine <=> Enzyme N6-(lipoyl)lysine. Reaction R07618 (lpd, BBR47_27590, BBR47_30010, pdhD, acoL), as in step 6 of module M00009.
5) From the product of step 3: 3-Methylbutanoyl-CoA <=> 3-Methylcrotonyl-CoA. Reaction R04095. No gene is listed for this step.
6) 3-Methylcrotonyl-CoA <=> 3-Methylglutaconyl-CoA. Reaction R04138. No gene is listed for this step.
7) 3-Methylglutaconyl-CoA <=> (S)-3-Hydroxy-3-methylglutaryl-CoA. Reaction R02085. No gene is listed for this step.
8) (S)-3-Hydroxy-3-methylglutaryl-CoA <=> Acetoacetate. (S)-3-Hydroxy-3-methylglutaryl-CoA <=> Acetyl-CoA + Acetoacetate (R01360, EC 4.1.3.4). Catalysed by hydroxymethylglutaryl-CoA lyase: yngG (BBR47_38570).

Tryptophan metabolism, tryptophan => kynurenine => 2-aminomuconate (module M00038, partly present):
1) L-Tryptophan <=> L-Formylkynurenine. Reaction R00678 (BBR47_27130), as in step 1 of module M00912.
2) L-Formylkynurenine <=> L-Kynurenine. Reaction R01959 (BBR47_37580, BBR47_37610), as in step 2 of module M00912.
3) L-Kynurenine <=> 3-Hydroxy-L-kynurenine. Reaction R01960. No gene is listed for this step.
4) 3-Hydroxy-L-kynurenine <=> 3-Hydroxyanthranilate. Reaction R02668 (BBR47_16300), as in step 4 of module M00912.
5) 3-Hydroxyanthranilate <=> 2-Amino-3-carboxymuconate semialdehyde. Reaction R02665 (BBR47_29720), as in step 5 of module M00912.
6) 2-Amino-3-carboxymuconate semialdehyde <=> 2-Aminomuconate semialdehyde. 2-Amino-3-carboxymuconate semialdehyde <=> 2-Aminomuconate semialdehyde + CO2 (R04323, EC 4.1.1.45). Catalysed by aminocarboxymuconate-semialdehyde decarboxylase: BBR47_29730.
7) 2-Aminomuconate semialdehyde <=> 2-Aminomuconate. 2-Aminomuconate semialdehyde + NAD+ + H2O <=> 2-Aminomuconate + H+ + NADH (R03889, EC 1.2.1.32). Catalysed by aminomuconate-semialdehyde/2-hydroxymuconate-6-semialdehyde dehydrogenase: dhaS.

Tyrosine degradation, tyrosine => homogentisate (module M00044, partly present):
1) L-Tyrosine <=> 3-(4-Hydroxyphenyl)pyruvate. L-Tyrosine + 2-Oxoglutarate <=> 3-(4-Hydroxyphenyl)pyruvate + L-Glutamate (R00734, EC 2.6.1.9). Catalysed by histidinol-phosphate aminotransferase: hisC. Alternatively: L-Tyrosine + H2O + Oxygen <=> 3-(4-Hydroxyphenyl)pyruvate + Ammonia + Hydrogen peroxide (R00729, EC 1.4.3.2). Catalysed by L-amino-acid oxidase: BBR47_39680.
2) 3-(4-Hydroxyphenyl)pyruvate <=> Homogentisate. 3-(4-Hydroxyphenyl)pyruvate + Oxygen <=> Homogentisate + CO2 (R02521, EC 1.13.11.27). Catalysed by 4-hydroxyphenylpyruvate dioxygenase: BBR47_43440.
3) Homogentisate <=> 4-Maleylacetoacetate. Homogentisate + Oxygen <=> 4-Maleylacetoacetate (R02519, EC 1.13.11.5). Catalysed by homogentisate 1,2-dioxygenase: BBR47_40860.
4) 4-Maleylacetoacetate <=> 4-Fumarylacetoacetate. Reaction R03181. No gene is listed for this step.
5) 4-Fumarylacetoacetate <=> Acetoacetate + Fumarate. Acetoacetate + Fumarate <=> 4-Fumarylacetoacetate + H2O (R01364, EC 3.7.1.2). Catalysed by fumarylacetoacetate (FAA) hydrolase: BBR47_40870.

Menaquinone biosynthesis, futalosine pathway (module M00930, partly present):
1) Chorismate <=> 3-[(1-Carboxyvinyl)oxy]benzoate. Chorismate <=> 3-[(1-Carboxyvinyl)oxy]benzoate + H2O (R10666, EC 4.2.1.151). Catalysed by chorismate dehydratase: BBR47_24660.
2) 3-[(1-Carboxyvinyl)oxy]benzoate <=> 6-Amino-6-deoxyfutalosine. S-Adenosyl-L-methionine + 3-[(1-Carboxyvinyl)oxy]benzoate + H2O <=> 6-Amino-6-deoxyfutalosine + L-Methionine + HCO3- (R10667, EC 2.5.1.120). Catalysed by aminodeoxyfutalosine synthase: BBR47_47720.
3) 6-Amino-6-deoxyfutalosine <=> Futalosine. Reaction R10695. No gene is listed for this step.
4) Futalosine <=> Dehypoxanthine futalosine. Futalosine + H2O <=> Dehypoxanthine futalosine + Hypoxanthine (R08587, EC 3.2.2.26). Catalysed by futalosine hydrolase: BBR47_09530.
5) Dehypoxanthine futalosine <=> Cyclic dehypoxanthine futalosine. Dehypoxanthine futalosine + S-Adenosyl-L-methionine <=> Cyclic dehypoxanthine futalosine + 5'-Deoxyadenosine + L-Methionine (R08588, EC 1.21.98.1). Catalysed by cyclic dehypoxanthinyl futalosine synthase: BBR47_16020.
6) Cyclic dehypoxanthine futalosine <=> 1,4-Dihydroxy-6-naphthoate. Cyclic dehypoxanthine futalosine <=> 1,4-Dihydroxy-6-naphthoate + Glycerone (R08589, EC 4.1.99.29). Catalysed by 5,8-dihydroxy-2-naphthoate synthase: BBR47_09540.

Cysteine biosynthesis, methionine => cysteine (module M00609, partly present):
1) L-Methionine <=> S-Adenosyl-L-methionine. Reaction R00177 (metK), as in step 1 of module M00034.
2) S-Adenosyl-L-methionine <=> S-Adenosyl-L-homocysteine. Reaction R10404. No gene is listed for this step.
3) S-Adenosyl-L-homocysteine <=> S-Ribosyl-L-homocysteine. S-Adenosyl-L-homocysteine + H2O <=> S-Ribosyl-L-homocysteine + Adenine (R00194, EC 3.2.2.9). Catalysed by adenosylhomocysteine nucleosidase: mtnN.
4) S-Ribosyl-L-homocysteine <=> L-Homocysteine. Reaction R01291. No gene is listed for this step.
5) L-Homocysteine <=> L-Cystathionine. O-Acetyl-L-serine + L-Homocysteine <=> L-Cystathionine + Acetate (R10305, EC 2.5.1.134). Catalysed by cystathionine beta-synthase (O-acetyl-L-serine): mccA (BBR47_47860).
6) L-Cystathionine <=> L-Cysteine. L-Cystathionine + H2O <=> L-Cysteine + Ammonia + 2-Oxobutanoate (R01001, EC 4.4.1.1). Catalysed by cystathionine gamma-lyase / homocysteine desulfhydrase: mccB (BBR47_47850).

Adenine ribonucleotide degradation, AMP => Urate (module M00958, partly present):
1) AMP <=> IMP. Reaction R00181. No gene is listed for this step.
2) IMP <=> Inosine. IMP + H2O <=> Inosine + Orthophosphate (R01126, EC 3.1.3.5). Catalysed by 5'/3'-nucleotidase: surE (BBR47_40350); 5'-nucleotidase / UDP-sugar diphosphatase: ushA (BBR47_18100).
3) From the substrate of step 1: AMP <=> Adenosine. AMP + H2O <=> Adenosine + Orthophosphate (R00183, EC 3.1.3.5). Catalysed by 5'/3'-nucleotidase: surE; 5'-nucleotidase / UDP-sugar diphosphatase: ushA.
4) Adenosine <=> Inosine. Adenosine + H2O <=> Inosine + Ammonia (R01560, EC 3.5.4.4). Catalysed by purine-nucleoside/S-methyl-5'-thioadenosine phosphorylase / adenosine deaminase: BBR47_38240.
5) Inosine <=> Hypoxanthine. Inosine + Orthophosphate <=> Hypoxanthine + alpha-D-Ribose 1-phosphate (R01863, EC 2.4.2.1). Catalysed by purine-nucleoside phosphorylase: punA (BBR47_23830); purine-nucleoside phosphorylase: deoD (BBR47_30250); purine-nucleoside/S-methyl-5'-thioadenosine phosphorylase / adenosine deaminase: BBR47_38240.
6) Hypoxanthine <=> Xanthine. Reaction R01768 or R01769. No gene is listed for this step.
7) Xanthine <=> Urate. Reaction R02103 or R02107. No gene is listed for this step.

Phenylalanine biosynthesis, chorismate => phenylpyruvate => phenylalanine (module M00024, partly present):
1) Chorismate <=> Prephenate (R01715, EC 5.4.99.5). Catalysed by chorismate mutase: aroH (BBR47_24720); chorismate mutase: pheB (BBR47_18530); 3-deoxy-7-phosphoheptulonate synthase / chorismate mutase: aroA.
2) Prephenate <=> Phenylpyruvate. Prephenate <=> Phenylpyruvate + H2O + CO2 (R01373, EC 4.2.1.51, 4.2.1.91). Catalysed by cyclohexadienyl dehydratase: BBR47_56430; prephenate dehydratase: pheA (BBR47_18570).
3) Phenylpyruvate <=> L-Phenylalanine. L-Phenylalanine + 2-Oxoglutarate <=> Phenylpyruvate + L-Glutamate (R00694, EC 2.6.1.9). Catalysed by histidinol-phosphate aminotransferase: hisC.

GABA (gamma-Aminobutyrate) shunt (module M00027, partly present):
1) L-Glutamate <=> 4-Aminobutanoate. Reaction R00261. No gene is listed for this step.
2) 4-Aminobutanoate <=> Succinate semialdehyde. 4-Aminobutanoate + 2-Oxoglutarate <=> Succinate semialdehyde + L-Glutamate (R01648, EC 2.6.1.19). Catalysed by 4-aminobutyrate aminotransferase / (S)-3-amino-2-methylpropionate transaminase / 5-aminovalerate transaminase: gabT (BBR47_57540).
3) Succinate semialdehyde <=> Succinate. Succinate semialdehyde + NAD+ + H2O <=> Succinate + NADH + H+ (R00713, EC 1.2.1.16). Catalysed by succinate-semialdehyde dehydrogenase / glutarate-semialdehyde dehydrogenase: gabD (BBR47_49840). Alternatively: Succinate semialdehyde + NADP+ + H2O <=> Succinate + NADPH + H+ (R00714, EC 1.2.1.16, 1.2.1.79). Catalysed by succinate-semialdehyde dehydrogenase / glutarate-semialdehyde dehydrogenase: gabD.

Coenzyme M biosynthesis (module M00358, partly present):
1) Phosphoenolpyruvate <=> (2R)-O-Phospho-3-sulfolactate. (2R)-O-Phospho-3-sulfolactate <=> Sulfite + Phosphoenolpyruvate (R07476, EC 4.4.1.19). Catalysed by phosphosulfolactate synthase: comA (BBR47_23190).
2) (2R)-O-Phospho-3-sulfolactate <=> (2R)-3-Sulfolactate. (2R)-O-Phospho-3-sulfolactate + H2O <=> (2R)-3-Sulfolactate + Orthophosphate (R05789, EC 3.1.3.71). Catalysed by 2-phosphosulfolactate phosphatase: comB (BBR47_23180), BBR47_30720.
3) (2R)-3-Sulfolactate <=> 3-Sulfopyruvate. (2R)-3-Sulfolactate + NAD+ <=> 3-Sulfopyruvate + NADH + H+ (R07136, EC 1.1.1.37). Catalysed by malate dehydrogenase: mdh.
4) 3-Sulfopyruvate <=> Sulfoacetaldehyde. Reaction R05774. No gene is listed for this step.
5) Sulfoacetaldehyde <=> Coenzyme M. Reaction R09153. No gene is listed for this step.

Propanoyl-CoA metabolism, propanoyl-CoA => succinyl-CoA (module M00741, partly present):
1) Propanoyl-CoA <=> (S)-Methylmalonyl-CoA. ATP + Propanoyl-CoA + HCO3- <=> ADP + Orthophosphate + (S)-Methylmalonyl-CoA (R01859, EC 6.4.1.3). Catalysed by propionyl-CoA carboxylase beta subunit: yqjD (BBR47_26900).
2) (S)-Methylmalonyl-CoA <=> (R)-Methylmalonyl-CoA. (R)-Methylmalonyl-CoA <=> (S)-Methylmalonyl-CoA (R02765, EC 5.1.99.1). Catalysed by methylmalonyl-CoA/ethylmalonyl-CoA epimerase: BBR47_23730.
3) (R)-Methylmalonyl-CoA <=> Succinyl-CoA (R00833, EC 5.4.99.2). Catalysed by methylmalonyl-CoA mutase: BBR47_26870, BBR47_26880.

Isoleucine biosynthesis, pyruvate => 2-oxobutanoate (module M00535, partly present):
1) Pyruvate <=> (R)-2-Methylmalate. Reaction R07399. No gene is listed for this step.
2) (R)-2-Methylmalate <=> 2-Methylmaleate. (R)-2-Methylmalate <=> 2-Methylmaleate + H2O (R03896, EC 4.2.1.35). Catalysed by 3-isopropylmalate/(R)-2-methylmalate dehydratase large subunit: leuC; 3-isopropylmalate/(R)-2-methylmalate dehydratase small subunit: leuD.
3) 2-Methylmaleate <=> D-erythro-3-Methylmalate. 2-Methylmaleate + H2O <=> D-erythro-3-Methylmalate (R03898, EC 4.2.1.35). Catalysed by 3-isopropylmalate/(R)-2-methylmalate dehydratase large subunit: leuC; 3-isopropylmalate/(R)-2-methylmalate dehydratase small subunit: leuD.
4) D-erythro-3-Methylmalate <=> 2-Oxobutanoate. 2-Oxobutanoate + CO2 + NADH + H+ <=> D-erythro-3-Methylmalate + NAD+ (R00994, EC 1.1.1.85). Catalysed by 3-isopropylmalate dehydrogenase: leuB.

Betaine degradation, bacteria, betaine => pyruvate (module M00975, partly present):
1) Betaine <=> N,N-Dimethylglycine. Reaction R13016. No gene is listed for this step.
2) N,N-Dimethylglycine <=> Sarcosine. Reaction R01564 or R01565 or R13028. No gene is listed for this step.
3) Sarcosine <=> Glycine. Sarcosine + H2O + Oxygen <=> Glycine + Formaldehyde + Hydrogen peroxide (R00610, EC 1.5.3.1). Catalysed by sarcosine oxidase: BBR47_08620.
4) Glycine <=> L-Serine. Reaction R00945 (BBR47_27450, glyA), as in step 1 of module M00140.
5) L-Serine <=> Pyruvate. L-Serine <=> Pyruvate + Ammonia (R00220, EC 4.3.1.17, 4.3.1.19). Catalysed by L-serine dehydratase: BBR47_31380, sdaAA (BBR47_37080), sdaAB (BBR47_37090); threonine dehydratase: ilvA (BBR47_09940).

Guanine ribonucleotide degradation, GMP => Urate (module M00959, partly present):
1) GMP <=> Guanosine. GMP + H2O <=> Guanosine + Orthophosphate (R01227, EC 3.1.3.5). Catalysed by 5'/3'-nucleotidase: surE; 5'-nucleotidase / UDP-sugar diphosphatase: ushA.
2) Guanosine <=> Guanine. Guanosine + Orthophosphate <=> Guanine + alpha-D-Ribose 1-phosphate (R02147, EC 2.4.2.1). Catalysed by purine-nucleoside phosphorylase: punA; purine-nucleoside phosphorylase: deoD; purine-nucleoside/S-methyl-5'-thioadenosine phosphorylase / adenosine deaminase: BBR47_38240.
3) Guanine <=> Xanthine. Guanine + H2O <=> Xanthine + Ammonia (R01676, EC 3.5.4.3). Catalysed by guanine deaminase: guaD (BBR47_05470), BBR47_45080.
4) Xanthine <=> Urate. Reaction R02103 or R02107. No gene is listed for this step.

Acylglycerol degradation (module M00098, partly present):
1) Triacylglycerol <=> 1,2-Diacyl-sn-glycerol. Triacylglycerol + H2O <=> 1,2-Diacyl-sn-glycerol + Fatty acid (R02250, EC 3.1.1.3). Catalysed by triacylglycerol lipase: BBR47_39950, BBR47_39960.
2) 1,2-Diacyl-sn-glycerol <=> 1-Acylglycerol. 1,2-Diacyl-sn-glycerol + H2O <=> 1-Acylglycerol + Fatty acid (R02687, EC 3.1.1.3). Catalysed by triacylglycerol lipase: BBR47_39950, BBR47_39960.
3) 1-Acylglycerol <=> Glycerol. Reaction R01351. No gene is listed for this step.

CDP-Abe biosynthesis, Glc-1P => CDP-Abe (module M01030, partly present):
1) D-Glucose 1-phosphate <=> CDP-glucose. CTP + D-Glucose 1-phosphate <=> Diphosphate + CDP-glucose (R00956, EC 2.7.7.33). Catalysed by glucose-1-phosphate cytidylyltransferase: ddhA (BBR47_17470).
2) CDP-glucose <=> CDP-4-dehydro-6-deoxy-D-glucose. CDP-glucose <=> CDP-4-dehydro-6-deoxy-D-glucose + H2O (R02426, EC 4.2.1.45). Catalysed by CDP-glucose 4,6-dehydratase: ddhB (BBR47_17460).
3) CDP-4-dehydro-6-deoxy-D-glucose <=> CDP-4-dehydro-3,6-dideoxy-D-glucose. Reaction R03391 or R03392. No gene is listed for this step.
4) CDP-4-dehydro-3,6-dideoxy-D-glucose <=> CDP-abequose. Reaction R08711. No gene is listed for this step.

UDP-GalNAcA biosynthesis, UDP-GlcNAc => UDP-GalNAcA (module M01036, partly present):
1) UDP-N-acetyl-alpha-D-glucosamine <=> UDP-N-acetyl-2-amino-2-deoxy-D-glucuronate. UDP-N-acetyl-alpha-D-glucosamine + 2 NAD+ + H2O <=> UDP-N-acetyl-2-amino-2-deoxy-D-glucuronate + 2 NADH + 2 H+ (R00421, EC 1.1.1.136). Catalysed by UDP-N-acetyl-D-glucosamine/UDP-N-acetyl-D-galactosamine dehydrogenase: BBR47_42590, BBR47_57510; UDP-N-acetyl-D-glucosamine dehydrogenase: BBR47_13590.
2) UDP-N-acetyl-2-amino-2-deoxy-D-glucuronate <=> UDP-N-acetyl-D-galactosaminuronic acid. Reaction R08706. No gene is listed for this step.
3) From the substrate of step 1: UDP-N-acetyl-alpha-D-glucosamine <=> UDP-N-acetyl-D-galactosamine. Reaction R00418. No gene is listed for this step.
4) UDP-N-acetyl-D-galactosamine <=> UDP-N-acetyl-D-galactosaminuronic acid. UDP-N-acetyl-D-galactosamine + 2 NAD+ + H2O <=> UDP-N-acetyl-D-galactosaminuronic acid + 2 NADH + 2 H+ (R06894, EC 1.1.1.-). Catalysed by UDP-N-acetyl-D-glucosamine/UDP-N-acetyl-D-galactosamine dehydrogenase: BBR47_42590, BBR47_57510.

Further reactions:
3-Hydroxypropionyl-CoA <=> Propenoyl-CoA. 3-Hydroxypropionyl-CoA <=> Propenoyl-CoA + H2O (R03045, EC 4.2.1.116, 4.2.1.17). Catalysed by enoyl-CoA hydratase: paaF; 3-hydroxypropionyl-coenzyme A dehydratase: BBR47_38620.
3-Oxo-OPC8-CoA <=> OPC6-CoA. OPC6-CoA + Acetyl-CoA <=> CoA + 3-Oxo-OPC8-CoA (R07891, EC 2.3.1.16). Catalysed by acetyl-CoA acyltransferase: fadA.
3-Oxo-OPC6-CoA <=> OPC4-CoA. OPC4-CoA + Acetyl-CoA <=> CoA + 3-Oxo-OPC6-CoA (R07895, EC 2.3.1.16). Catalysed by acetyl-CoA acyltransferase: fadA.
3-Oxo-OPC4-CoA <=> (+)-7-Isojasmonic acid CoA. (+)-7-Isojasmonic acid CoA + Acetyl-CoA <=> CoA + 3-Oxo-OPC4-CoA (R07899, EC 2.3.1.16). Catalysed by acetyl-CoA acyltransferase: fadA.
Pyruvate <=> Oxaloacetate. ATP + Pyruvate + HCO3- <=> ADP + Orthophosphate + Oxaloacetate (R00344, EC 6.4.1.1). Catalysed by pyruvate carboxylase: pycA (BBR47_40960).
(R)-3-Hydroxybutanoyl-CoA <=> Crotonoyl-CoA. (R)-3-Hydroxybutanoyl-CoA <=> Crotonoyl-CoA + H2O (R03027, EC 4.2.1.55). Catalysed by 3-hydroxybutyryl-CoA dehydratase: BBR47_25820.
(2S)-Ethylmalonyl-CoA <=> (2R)-Ethylmalonyl-CoA (R09979, EC 5.1.99.1). Catalysed by methylmalonyl-CoA/ethylmalonyl-CoA epimerase: BBR47_23730.
2-Oxoglutarate <=> L-Glutamate. L-Glutamate + NADP+ + H2O <=> 2-Oxoglutarate + Ammonia + NADPH + H+ (R00248, EC 1.4.1.13). Catalysed by glutamate synthase (NADPH) large chain: gltA (BBR47_27260).
D-Erythrose 4-phosphate + Glycerone phosphate <=> Sedoheptulose 1,7-bisphosphate. Sedoheptulose 1,7-bisphosphate <=> Glycerone phosphate + D-Erythrose 4-phosphate (R01829, EC 4.1.2.13). Catalysed by fructose-bisphosphate aldolase, class II: fba.
trans-Anhydromevalonate 5-phosphate <=> Isopentenyl phosphate. trans-Anhydromevalonate 5-phosphate <=> Isopentenyl phosphate + CO2 (R12895, EC 4.1.1.126). Catalysed by flavin prenyltransferase: BBR47_24650.
5-Aminopentanoate <=> 5-Oxopentanoate. 5-Aminopentanoate + 2-Oxoglutarate <=> 5-Oxopentanoate + L-Glutamate (R02274, EC 2.6.1.48). Catalysed by 4-aminobutyrate aminotransferase / (S)-3-amino-2-methylpropionate transaminase / 5-aminovalerate transaminase: gabT.
5-Oxopentanoate <=> Glutarate. 5-Oxopentanoate + NAD+ + H2O <=> Glutarate + NADH + H+ (R02401, EC 1.2.1.20). Catalysed by succinate-semialdehyde dehydrogenase / glutarate-semialdehyde dehydrogenase: gabD.
(1R,6R)-6-Hydroxy-2-succinylcyclohexa-2,4-diene-1-carboxylate <=> 2-Succinylbenzoate. 2-Succinylbenzoate + H2O <=> (1R,6R)-6-Hydroxy-2-succinylcyclohexa-2,4-diene-1-carboxylate (R04031, EC 4.2.1.113). Catalysed by o-succinylbenzoate synthase: BBR47_03570, BBR47_41280.
L-Lysine <=> D-Lysine (R00460, EC 5.1.1.10). Catalysed by amino-acid racemase: racX (BBR47_33470), BBR47_45030.
L-2-Aminoadipate <=> 2-Oxoadipate. L-2-Aminoadipate + 2-Oxoglutarate <=> 2-Oxoadipate + L-Glutamate (R01939, EC 2.6.1.39). Catalysed by 2-aminoadipate transaminase: BBR47_41830.
Hydroxypyruvate <=> D-Glycerate. D-Glycerate + NAD+ <=> Hydroxypyruvate + NADH + H+ (R01388, EC 1.1.1.26). Catalysed by glyoxylate reductase: tkrA (BBR47_47890).
D-Glycerate <=> 2-Phospho-D-glycerate. D-Glycerate + ATP <=> 2-Phospho-D-glycerate + ADP (R08572, EC 2.7.1.165). Catalysed by glycerate 2-kinase: glxK (BBR47_04140).
2-Phosphoglycolate <=> Glycolate. 2-Phosphoglycolate + H2O <=> Glycolate + Orthophosphate (R01334, EC 3.1.3.18). Catalysed by phosphoglycolate phosphatase: BBR47_01840.
Glycolate + Oxygen <=> Glyoxylate + Hydrogen peroxide (R00475, EC 1.1.3.15). Catalysed by glycolate dehydrogenase FAD-linked subunit: ysfC (BBR47_15190); glycolate dehydrogenase iron-sulfur subunit: BBR47_15200.
Glyoxylate + L-Glutamate <=> 2-Oxoglutarate + Glycine. Glycine + 2-Oxoglutarate <=> Glyoxylate + L-Glutamate (R00372, EC 2.6.1.-). Catalysed by 2-aminoadipate transaminase: BBR47_41830.
Glyoxylate <=> Glycine. L-Alanine + Glyoxylate <=> Pyruvate + Glycine (R00369, EC 2.6.1.-). Catalysed by 2-aminoadipate transaminase: BBR47_41830.
Uridine <=> alpha-D-Ribose 1-phosphate. Uridine + Orthophosphate <=> Uracil + alpha-D-Ribose 1-phosphate (R01876, EC 2.4.2.2, 2.4.2.3). Catalysed by pyrimidine-nucleoside phosphorylase: pdp (BBR47_23840); uridine phosphorylase: BBR47_55660.
Demethylmenaquinol <=> Menaquinol. Demethylmenaquinol + S-Adenosyl-L-methionine <=> Menaquinol + S-Adenosyl-L-homocysteine (R09736, EC 2.1.1.163). Catalysed by demethylmenaquinone methyltransferase / 2-methoxy-6-polyprenyl-1,4-benzoquinol methylase: ubiE (BBR47_24630).
4-Hydroxybenzoate + all-trans-Polyprenyl diphosphate <=> 4-Hydroxy-3-polyprenylbenzoate. all-trans-Polyprenyl diphosphate + 4-Hydroxybenzoate <=> 4-Hydroxy-3-polyprenylbenzoate + Diphosphate (R05000, EC 2.5.1.39). Catalysed by 4-hydroxybenzoate polyprenyltransferase: BBR47_24640.
4-Hydroxy-3-polyprenylbenzoate <=> 2-Polyprenylphenol. 2-Polyprenylphenol + CO2 <=> 4-Hydroxy-3-polyprenylbenzoate (R04985, EC 4.1.1.98). Catalysed by 4-hydroxy-3-polyprenylbenzoate decarboxylase: BBR47_31730; flavin prenyltransferase: BBR47_24650.
2-Methoxy-6-all-trans-polyprenyl-1,4-benzoquinol <=> 5-Methoxy-2-methyl-3-(all-trans-polyprenyl)benzene-1,4-diol. S-Adenosyl-L-methionine + 2-Methoxy-6-all-trans-polyprenyl-1,4-benzoquinol <=> S-Adenosyl-L-homocysteine + 5-Methoxy-2-methyl-3-(all-trans-polyprenyl)benzene-1,4-diol (R09737, EC 2.1.1.201). Catalysed by demethylmenaquinone methyltransferase / 2-methoxy-6-polyprenyl-1,4-benzoquinol methylase: ubiE.
L-Galactose <=> L-Galactono-1,4-lactone. L-Galactose + NAD+ <=> L-Galactono-1,4-lactone + NADH + H+ (R07675, EC 1.1.1.122). Catalysed by D-threo-aldose 1-dehydrogenase: BBR47_31610.
N-Acetyl-L-citrulline <=> L-Citrulline. N-Acetyl-L-citrulline + H2O <=> Acetate + L-Citrulline (R09107, EC 3.5.1.16). Catalysed by acetylornithine deacetylase: argE, BBR47_42340.
Anthraniloyl-CoA <=> 2-Methylquinolin-4-ol. Anthraniloyl-CoA + 2 Malonyl-CoA <=> 2-Methylquinolin-4-ol + 3 CO2 + 3 CoA (R12049, EC 2.3.1.-). Catalysed by acyl carrier protein: acpA (BBR47_36240).
Indoleglycerol phosphate <=> Indole. Indoleglycerol phosphate <=> Indole + D-Glyceraldehyde 3-phosphate (R02340, EC 4.2.1.20). Catalysed by tryptophan synthase alpha chain: trpA; tryptophan synthase beta chain: trpB.
Acetate <=> Acetyl-CoA. ATP + Acetate + CoA <=> AMP + Diphosphate + Acetyl-CoA (R00235, EC 6.2.1.1). Catalysed by acetyl-CoA synthetase: acsA (BBR47_21120), BBR47_25890.
5,10-Methylenetetrahydrofolate <=> 5-Methyltetrahydrofolate. 5-Methyltetrahydrofolate + NAD+ <=> 5,10-Methylenetetrahydrofolate + NADH + H+ (R07168, EC 1.5.1.54). Catalysed by methionine synthase / methylenetetrahydrofolate reductase (NADH): BBR47_22040.
2-Dehydro-3-deoxy-6-phospho-D-gluconate <=> D-Glyceraldehyde 3-phosphate + Pyruvate (R05605, EC 4.1.2.14). Catalysed by 2-dehydro-3-deoxy-phosphogluconate aldolase: BBR47_31630.
L-Serine <=> O-Phospho-L-serine. ATP + L-Serine <=> ADP + O-Phospho-L-serine (R12344, EC 2.7.1.225). Catalysed by L-serine kinase (ATP) / ParB family transcriptional regulator, heme-responsive regulator: BBR47_31880.
O-Phospho-L-serine <=> N-[(2S)-2-Amino-2-carboxyethyl]-L-glutamate. O-Phospho-L-serine + L-Glutamate <=> N-[(2S)-2-Amino-2-carboxyethyl]-L-glutamate + Orthophosphate (R11705, EC 2.5.1.140). Catalysed by N-(2-amino-2-carboxyethyl)-L-glutamate synthase: BBR47_31900.
Thiamin monophosphate <=> Thiamine. Thiamin monophosphate + H2O <=> Thiamine + Orthophosphate (R02135, EC 3.1.3.1, 3.1.3.100). Catalysed by alkaline phosphatase: BBR47_01730; ribosome biogenesis GTPase / thiamine phosphate phosphatase: cpgA (BBR47_37240), BBR47_44150.
Thiamine <=> Thiamin diphosphate. ATP + Thiamine <=> AMP + Thiamin diphosphate (R00619, EC 2.7.6.2). Catalysed by thiamine pyrophosphokinase: thiN (BBR47_55360).
Amylose <=> Starch (R02110, EC 2.4.1.18). Catalysed by 1,4-alpha-glucan branching enzyme: BBR47_37860.
L-Threonine <=> 2-Oxobutanoate. L-Threonine <=> 2-Oxobutanoate + Ammonia (R00996, EC 4.3.1.19). Catalysed by threonine dehydratase: ilvA.
7,8-Dihydroneopterin 3'-triphosphate <=> 6-Pyruvoyltetrahydropterin. 7,8-Dihydroneopterin 3'-triphosphate <=> 6-Pyruvoyltetrahydropterin + Triphosphate (R04286, EC 4.2.3.12). Catalysed by 6-pyruvoyltetrahydropterin/6-carboxytetrahydropterin synthase: queD.
(5-Formylfuran-3-yl)methyl phosphate <=> [5-(Aminomethyl)furan-3-yl]methyl phosphate. (5-Formylfuran-3-yl)methyl phosphate + L-Alanine <=> [5-(Aminomethyl)furan-3-yl]methyl phosphate + Pyruvate (R11038, EC 2.6.1.108). Catalysed by (5-formylfuran-3-yl)methyl phosphate transaminase: BBR47_31990.
(2S)-3-Sulfolactaldehyde <=> (S)-3-Sulfolactate. (2S)-3-Sulfolactaldehyde + NADP+ + H2O <=> (S)-3-Sulfolactate + NADPH + H+ (R11678, EC 1.2.1.97). Catalysed by 3-sulfolactaldehyde dehydrogenase: BBR47_56480.
Ammonia <=> L-Glutamine. ATP + L-Glutamate + Ammonia <=> ADP + Orthophosphate + L-Glutamine (R00253, EC 6.3.1.2). Catalysed by glutamine synthetase: glnA (BBR47_33530), BBR47_49250.
L-Arginine <=> L-Ornithine + Urea. L-Arginine + H2O <=> L-Ornithine + Urea (R00551, EC 3.5.3.1). Catalysed by arginase: rocF (BBR47_02630), BBR47_03870.
Propanoyl-CoA <=> Propenoyl-CoA. Electron-transferring flavoprotein + Propanoyl-CoA <=> Reduced electron-transferring flavoprotein + Propenoyl-CoA (R04432, EC 1.3.8.1). Catalysed by butyryl-CoA dehydrogenase: acdA.
3-Oxopropanoate <=> Acetyl-CoA. 3-Oxopropanoate + CoA + NAD+ <=> Acetyl-CoA + CO2 + NADH + H+ (R00705, EC 1.2.1.18, 1.2.1.27). Catalysed by malonate-semialdehyde dehydrogenase (acetylating) / methylmalonate-semialdehyde dehydrogenase: mmsA (BBR47_32460).
3-Oxopropanoate <=> Acetyl-CoA. 3-Oxopropanoate + CoA + NADP+ <=> Acetyl-CoA + CO2 + NADPH + H+ (R00706, EC 1.2.1.18). Catalysed by malonate-semialdehyde dehydrogenase (acetylating) / methylmalonate-semialdehyde dehydrogenase: mmsA.
O-Phospho-L-homoserine <=> L-Threonine. O-Phospho-L-homoserine + H2O <=> L-Threonine + Orthophosphate (R01466, EC 4.2.3.1). Catalysed by threonine synthase: thrC (BBR47_18550).
Nitrate <=> Nitrite. Nitrite + Acceptor + H2O <=> Nitrate + Reduced acceptor (R00798, EC 1.7.99.-). Catalysed by assimilatory nitrate reductase catalytic subunit: BBR47_47200.
(GalNAc)2 (GlcA)1 (S)1 <=> DWA-2. G13043 + H2O <=> DWA-2 + N-Acetylgalactosamine (R07824, EC 3.2.1.35). Catalysed by hyaluronoglucosaminidase: BBR47_17990.
Acetoacetate <=> (R)-3-Hydroxybutanoate. (R)-3-Hydroxybutanoate + NAD+ <=> Acetoacetate + NADH + H+ (R01361, EC 1.1.1.30). Catalysed by 3-hydroxybutyrate dehydrogenase: yxjF (BBR47_03510).
8-Amino-7-(carboxyamino)nonanoate <=> Dethiobiotin. 8-Amino-7-(carboxyamino)nonanoate + ATP <=> Dethiobiotin + ADP + Orthophosphate (R12934, EC 6.3.3.3). Catalysed by dethiobiotin synthetase: bioD.
D-Glucose 1-phosphate <=> dTDP-glucose. dTTP + D-Glucose 1-phosphate <=> Diphosphate + dTDP-glucose (R02328, EC 2.7.7.24). Catalysed by glucose-1-phosphate thymidylyltransferase: BBR47_25190.
Decaprenol phosphate + UDP-N-acetyl-D-glucosamine <=> GlcNAc-pyrophosphoryldecaprenol. UDP-N-acetyl-D-glucosamine + Decaprenol phosphate <=> UMP + GlcNAc-pyrophosphoryldecaprenol (R12075, EC 2.7.8.35). Catalysed by UDP-GlcNAc:undecaprenyl-phosphate/decaprenyl-phosphate GlcNAc-1-phosphate transferase: BBR47_06900, tagO (BBR47_54200).
S-Adenosyl-L-homocysteine <=> L-Homocysteine. S-Adenosyl-L-homocysteine + H2O <=> Adenosine + L-Homocysteine (R00192, EC 3.13.2.1). Catalysed by adenosylhomocysteinase: ahcY (BBR47_38470).
1D-myo-Inositol 3-phosphate <=> myo-Inositol. 1D-myo-Inositol 3-phosphate + H2O <=> myo-Inositol + Orthophosphate (R01187, EC 3.1.3.25). Catalysed by myo-inositol-1(or 4)-monophosphatase: BBR47_11220, BBR47_42740, suhB (BBR47_43370).
1-Acyl-sn-glycerol 3-phosphate <=> Phosphatidate. Phosphatidate + CoA <=> 1-Acyl-sn-glycerol 3-phosphate + Acyl-CoA (R02241, EC 2.3.1.51). Catalysed by 1-acyl-sn-glycerol-3-phosphate acyltransferase: plsC (BBR47_24420).
[Lipoyl-carrier protein E2]-N6-octanoyl-L-lysine <=> Enzyme N6-(dihydrolipoyl)lysine. [Lipoyl-carrier protein E2]-N6-octanoyl-L-lysine + [Fe-S] cluster scaffold protein carrying a [4Fe-4S]2+ cluster + 2 S-Adenosyl-L-methionine + 2 Reduced [2Fe-2S] ferredoxin + 8 H+ <=> Enzyme N6-(dihydrolipoyl)lysine + [Fe-S] cluster scaffold protein + 2 Hydrogen sulfide + 4 Fe2+ + 2 L-Methionine + 2 5'-Deoxyadenosine + 2 Oxidized [2Fe-2S] ferredoxin (R12423, EC 2.8.1.8). Catalysed by lipoyl synthase: lipA.
1-Pyrroline-4-hydroxy-2-carboxylate <=> 2,5-Dioxopentanoate. 1-Pyrroline-4-hydroxy-2-carboxylate + H2O <=> 2,5-Dioxopentanoate + Ammonia (R02280, EC 3.5.4.22). Catalysed by 1-pyrroline-4-hydroxy-2-carboxylate deaminase: BBR47_45620.
3-Phospho-D-glycerate <=> 3-Phosphonooxypyruvate. 3-Phospho-D-glycerate + NAD+ <=> 3-Phosphonooxypyruvate + NADH + H+ (R01513, EC 1.1.1.95). Catalysed by D-3-phosphoglycerate dehydrogenase / 2-oxoglutarate reductase: serA (BBR47_24220).
Prephenate <=> 3-(4-Hydroxyphenyl)pyruvate. Prephenate + NAD+ <=> 3-(4-Hydroxyphenyl)pyruvate + CO2 + NADH + H+ (R01728, EC 1.3.1.12). Catalysed by prephenate dehydrogenase: tyrA (BBR47_24800).
alpha-D-Glucose 6-phosphate <=> D-Glucose 1-phosphate. D-Glucose 1-phosphate <=> alpha-D-Glucose 6-phosphate (R00959, EC 5.4.2.2). Catalysed by phosphoglucomutase: pgcA (BBR47_17570).
L-Ornithine <=> D-Ornithine (R00672, EC 5.1.1.10). Catalysed by amino-acid racemase: racX, BBR47_45030.
L-Arogenate <=> L-Phenylalanine. L-Arogenate <=> L-Phenylalanine + H2O + CO2 (R00691, EC 4.2.1.51, 4.2.1.91). Catalysed by cyclohexadienyl dehydratase: BBR47_56430; prephenate dehydratase: pheA.
L-Glutamate 5-semialdehyde <=> L-Glutamate. L-Glutamate 5-semialdehyde + NADP+ + H2O <=> L-Glutamate + NADPH + H+ (R13148, EC 1.2.1.88). Catalysed by 1-pyrroline-5-carboxylate dehydrogenase: rocA (BBR47_06890).
D-Glucose 1-phosphate <=> D-Glucose 6-phosphate (R08639, EC 5.4.2.2). Catalysed by phosphoglucomutase: pgcA.
Thiosulfate <=> Tetrathionate. 2 Thiosulfate + 2 Ferricytochrome c <=> Tetrathionate + 2 Ferrocytochrome c (R00029, EC 1.8.2.2). Catalysed by thiosulfate dehydrogenase: BBR47_48160.
GDP-4-dehydro-6-deoxy-D-mannose <=> GDP-L-fucose. GDP-L-fucose + NADP+ <=> GDP-4-dehydro-6-deoxy-D-mannose + NADPH + H+ (R05692, EC 1.1.1.271). Catalysed by GDP-L-fucose synthase: fcl (BBR47_17520).
Hexadecanoic acid <=> Palmitoyl-CoA. ATP + Hexadecanoic acid + CoA <=> AMP + Palmitoyl-CoA + Diphosphate (R01280, EC 6.2.1.3). Catalysed by long-chain-fatty-acid---CoA ligase: lcfA (BBR47_16670), lcfB (BBR47_31270).
